Pathway: Metabolic pathways - Poecilia mexicana (shortfin molly) (part 10 of 14)
KEGG pathway pmei01100
Organism: Poecilia mexicana (shortfin molly) (Eukaryotes > Animals > Fishes > other Teleostei)
Derived from the reference map by orthology, which does not show that the pathway is active here.

[Further reactions]
  alpha,alpha-Trehalose <=> D-Glucose. alpha,alpha-Trehalose + H2O <=> 2 D-Glucose (R00010, EC 3.2.1.28). Catalysed by alpha,alpha-trehalase: treh (106932035).
  Cellobiose <=> D-Glucose. Cellobiose + H2O <=> 2 D-Glucose (R00306, EC 3.2.1.21). Catalysed by beta-glucosidase: gba3.
  Cellodextrin <=> Cellobiose. Cellodextrin + (n-2) H2O <=> (n-2) D-Glucose + Cellobiose (R02887, EC 3.2.1.21). Catalysed by beta-glucosidase: gba3.
  beta-D-Glucoside <=> D-Glucose. beta-D-Glucoside + H2O <=> D-Glucose + ROH (R03527, EC 3.2.1.21). Catalysed by beta-glucosidase: gba3.
  UDP-glucuronate <=> D-Glucuronate. UDP-glucuronate + H2O <=> UDP + D-Glucuronate (R08615, EC 2.4.1.17). Catalysed by glucuronosyltransferase: 106904862, 106915931, 106915932, 106922147, 106922148, 106922669, 106922670, ugt2b3, 106929663, 106931022, 106931023, 106931024, 106932353, 106932645, 106933535.
  D-Glucuronolactone <=> D-Glucarate. D-Glucuronolactone + NAD+ + 2 H2O <=> D-Glucarate + NADH + H+ (R02957, EC 1.2.1.3). Catalysed by aldehyde dehydrogenase (NAD+): aldh3a2b, aldh3a1, aldh16a1; aldehyde dehydrogenase family 9 member A1: aldh9a1a.1, aldh9a1b; aldehyde dehydrogenase family 7 member A1: aldh7a1.
  L-Arabitol <=> L-Arabinose. L-Arabitol + NAD+ <=> L-Arabinose + NADH + H+ (R01758, EC 1.1.1.21). Catalysed by aldehyde reductase: 106905517.
  L-Arabitol <=> L-Arabinose. L-Arabitol + NADP+ <=> L-Arabinose + NADPH + H+ (R01759, EC 1.1.1.21). Catalysed by aldehyde reductase: 106905517.
  (GlcNAc)3 (Man)3 (Asn)1 <=> (GlcNAc)3 (LFuc)1 (Man)3 (Asn)1. GDP-L-fucose + G00014 <=> GDP + G10770 (R09319, EC 2.4.1.68). Catalysed by glycoprotein 6-alpha-L-fucosyltransferase: fut8, fut8b.
  (Gal)1 (GlcNAc)3 (LFuc)1 (Man)3 (Asn)1 <=> (Gal)1 (GlcNAc)2 (LFuc)1 (Man)3 (Asn)1. G13057 + H2O <=> N-Acetyl-D-glucosamine + G13058 (R09323, EC 3.2.1.52). Catalysed by hexosaminidase: hexd (106927033).
  Indole-3-acetaldehyde <=> Indole-3-acetate. Indole-3-acetaldehyde + NAD+ + H2O <=> Indole-3-acetate + NADH + H+ (R02678, EC 1.2.1.3). Catalysed by aldehyde dehydrogenase (NAD+): aldh3a2b, aldh3a1, aldh16a1; aldehyde dehydrogenase family 9 member A1: aldh9a1a.1, aldh9a1b; aldehyde dehydrogenase family 7 member A1: aldh7a1.
  L-Tryptophan <=> Indolepyruvate. L-Tryptophan + H2O + Oxygen <=> Indolepyruvate + Ammonia + Hydrogen peroxide (R00677, EC 1.4.3.2). Catalysed by L-amino-acid oxidase: il4i1, 106911400, 106926808, 106926809, 106926813, 106926815.
  3,4-Dihydroxyphenylacetaldehyde <=> 3,4-Dihydroxyphenylacetate. 3,4-Dihydroxyphenylacetaldehyde + NAD+ + H2O <=> 3,4-Dihydroxyphenylacetate + NADH + H+ (R03300, EC 1.2.1.5). Catalysed by aldehyde dehydrogenase (NAD(P)+): aldh3b4, aldh3b1.
  3,4-Dihydroxyphenylacetaldehyde <=> 3,4-Dihydroxyphenylacetate. 3,4-Dihydroxyphenylacetaldehyde + NADP+ + H2O <=> 3,4-Dihydroxyphenylacetate + NADPH + H+ (R03302, EC 1.2.1.5). Catalysed by aldehyde dehydrogenase (NAD(P)+): aldh3b4, aldh3b1.
  L-Formylkynurenine <=> Formylanthranilate. L-Formylkynurenine + H2O <=> Formylanthranilate + L-Alanine (R03936, EC 3.7.1.3). Catalysed by kynureninase: kynu.
  Formylanthranilate <=> Anthranilate. Formylanthranilate + H2O <=> Formate + Anthranilate (R00988, EC 3.5.1.9). Catalysed by arylformamidase: afmid.
  Anthranilate <=> L-Kynurenine. L-Kynurenine + H2O <=> Anthranilate + L-Alanine (R00987, EC 3.7.1.3). Catalysed by kynureninase: kynu.
  L-Kynurenine <=> 4-(2-Aminophenyl)-2,4-dioxobutanoate. L-Kynurenine + 2-Oxoglutarate <=> 4-(2-Aminophenyl)-2,4-dioxobutanoate + L-Glutamate (R01956, EC 2.6.1.7). Catalysed by kynurenine---oxoglutarate transaminase / cysteine-S-conjugate beta-lyase / glutamine---phenylpyruvate transaminase: kyat1, ccbl2, 106930101; kynurenine/2-aminoadipate aminotransferase: aadat.
  3-Hydroxyanthranilate <=> Cinnavalininate. 2 3-Hydroxyanthranilate + 4 Oxygen <=> Cinnavalininate + 2 Superoxide + 2 Hydrogen peroxide + 2 H+ (R02670, EC 1.11.1.6). Catalysed by catalase: cat.
  Nicotinate D-ribonucleotide <=> Nicotinate. Nicotinate D-ribonucleotide + Diphosphate + ADP + Orthophosphate <=> Nicotinate + 5-Phospho-alpha-D-ribose 1-diphosphate + ATP + H2O + H+ (R01724, EC 6.3.4.21). Catalysed by nicotinate phosphoribosyltransferase: naprt (106919105).
  1-Methylnicotinamide <=> N1-Methyl-4-pyridone-5-carboxamide. 1-Methylnicotinamide + Oxygen + H2O <=> N1-Methyl-4-pyridone-5-carboxamide + Hydrogen peroxide + H+ (R04085, EC 1.2.3.1). Catalysed by aldehyde oxidase: aox6.
  1-Methylnicotinamide <=> N1-Methyl-2-pyridone-5-carboxamide. 1-Methylnicotinamide + Oxygen + H2O <=> N1-Methyl-2-pyridone-5-carboxamide + Hydrogen peroxide + H+ (R08408, EC 1.2.3.1). Catalysed by aldehyde oxidase: aox6.
  Nicotinate D-ribonucleotide <=> Deamino-NAD+. Deamino-NAD+ + H2O <=> AMP + Nicotinate D-ribonucleotide (R03004, EC 3.6.1.22, 3.6.1.9). Catalysed by ectonucleotide pyrophosphatase/phosphodiesterase family member 1/3: enpp1, 106919939, 106924993; NAD+ diphosphatase: nudt12 (106918997).
  Nicotinate D-ribonucleotide <=> Nicotinate D-ribonucleoside. Nicotinate D-ribonucleotide + H2O <=> Nicotinate D-ribonucleoside + Orthophosphate (R03346, EC 3.1.3.5). Catalysed by 5'-nucleotidase: nt5c2b, 106908501, nt5c1bb, 106913894, nt5c2a, nt5c1aa, nt5c2l1, nt5m; 5'-nucleotidase: nt5e.
  Nicotinate D-ribonucleoside <=> Nicotinate. Nicotinate D-ribonucleoside + Orthophosphate <=> Nicotinate + alpha-D-Ribose 1-phosphate + H+ (R02295, EC 2.4.2.1). Catalysed by purine-nucleoside phosphorylase: pnp5a, 106911969, pnp6, pnp4a, 106931213, pnp4b.
  Nicotinate D-ribonucleotide <=> Nicotinate D-ribonucleoside. Nicotinate D-ribonucleotide + ADP <=> Nicotinate D-ribonucleoside + ATP (R03347, EC 2.7.1.173). Catalysed by nicotinamide/nicotinate riboside kinase: 106914787, nmrk1 (106924709), mibp2 (106924776), mibp (106933777).
  NAD+ <=> Nicotinamide. NAD+ + H2O <=> Nicotinamide + ADP-ribose (R00102, EC 3.2.2.6). Catalysed by ADP-ribosyl cyclase 1: 106912836, 106912857, 106912868; NAD(+) hydrolase SARM1: sarm1 (106924301).
  NAD+ <=> NADP+. ATP + NAD+ <=> ADP + NADP+ (R00104, EC 2.7.1.23). Catalysed by NAD+ kinase: nadkb (106916191), nadk2 (106927052), nadka (106934175).
  NAD+ <=> Nicotinamide. NAD+ + Histone N6-acetyl-L-lysine + H2O <=> Nicotinamide + Histone-L-lysine + O-Acetyl-ADP-ribose + H+ (R10633, EC 2.3.1.286). Catalysed by NAD-dependent protein deacetylase sirtuin 1: sirt1 (106920951); NAD-dependent protein deacetylase sirtuin 2: sirt2 (106914198); NAD-dependent protein deacetylase sirtuin 3: sirt3 (106909191), 106916066; NAD-dependent protein deacetylase/lipoamidase sirtuin 4: sirt4 (106914920); NAD-dependent protein deacetylase sirtuin 5: sirt5 (106914432), 106925932; NAD-dependent protein deacetylase sirtuin 6: sirt6 (106918642); NAD-dependent protein deacetylase sirtuin 7: sirt7 (106917551).
  NAD+ <=> Nicotinamide. NAD+ + Protein N6-acetyl-L-lysine + H2O <=> Nicotinamide + Protein lysine + O-Acetyl-ADP-ribose + H+ (R10634, EC 2.3.1.286). Catalysed by NAD-dependent protein deacetylase sirtuin 1: sirt1; NAD-dependent protein deacetylase sirtuin 2: sirt2; NAD-dependent protein deacetylase sirtuin 3: sirt3, 106916066; NAD-dependent protein deacetylase/lipoamidase sirtuin 4: sirt4; NAD-dependent protein deacetylase sirtuin 5: sirt5, 106925932; NAD-dependent protein deacetylase sirtuin 6: sirt6; NAD-dependent protein deacetylase sirtuin 7: sirt7.
  NAD+ <=> NADP+. NADPH + NAD+ + H+ <=> NADP+ + NADH + H+ (R13176, EC 7.1.1.1). Catalysed by proton-translocating NAD(P)+ transhydrogenase: 106904491, nnt (106915612), nnt2 (106924766).
  dGDP <=> dGTP. dGTP + Pyruvate <=> dGDP + Phosphoenolpyruvate (R01858, EC 2.7.1.40). Catalysed by pyruvate kinase: pkmb, pklr, pkma.
  dGDP <=> dGMP. ATP + dGMP <=> ADP + dGDP (R02090, EC 2.7.4.8). Catalysed by guanylate kinase: guk1b, guk1a.
  dCDP <=> dCMP. ATP + dCMP <=> ADP + dCDP (R01665, EC 2.7.4.14). Catalysed by UMP-CMP kinase: cmpk1; UMP-CMP kinase 2, mitochondrial: cmpk2.
  dCDP <=> dCMP. dCDP + H2O <=> dCMP + Orthophosphate (R01667, EC 3.6.1.12). Catalysed by dCTP diphosphatase: dctpp1.
  Links Enzyme N6-(lipoyl)lysine + 4-Methyl-2-oxopentanoate and [Dihydrolipoyllysine-residue (2-methylpropanoyl)transferase] S-(3-methylbutanoyl)dihydrolipoyllysine. 4-Methyl-2-oxopentanoate + Enzyme N6-(lipoyl)lysine <=> [Dihydrolipoyllysine-residue (2-methylpropanoyl)transferase] S-(3-methylbutanoyl)dihydrolipoyllysine + CO2 (R01702, EC 1.2.4.4). Catalysed by 2-oxoisovalerate dehydrogenase E1 component subunit alpha: bckdha; 2-oxoisovalerate dehydrogenase E1 component subunit beta: bckdhb.
  L-Arginine <=> N(omega)-Hydroxyarginine. L-Arginine + Oxygen + NADPH + H+ <=> N(omega)-Hydroxyarginine + NADP+ + H2O (R00558, EC 1.14.13.39). Catalysed by nitric-oxide synthase, brain: nos1 (106919449).
  N(omega)-Hydroxyarginine <=> Nitric oxide. NADPH + 2 N(omega)-Hydroxyarginine + 2 Oxygen + H+ <=> NADP+ + 2 Nitric oxide + 2 L-Citrulline + 2 H2O (R00111, EC 1.14.13.39). Catalysed by nitric-oxide synthase, brain: nos1.
  4-Guanidinobutanoate <=> 4-Aminobutanoate. L-Arginine + 4-Aminobutanoate <=> L-Ornithine + 4-Guanidinobutanoate (R01989, EC 2.1.4.1). Catalysed by glycine amidinotransferase: gatm.
  4-Aminobutanoate <=> Homocarnosine. Homocarnosine + H2O <=> 4-Aminobutanoate + L-Histidine (R01992, EC 3.4.13.18). Catalysed by cytosolic nonspecific dipeptidase: 106916860, cndp2.
  4-Guanidinobutanoate <=> 4-Aminobutanoate. 4-Guanidinobutanoate + H2O <=> 4-Aminobutanoate + Urea (R01990, EC 3.5.3.7). Catalysed by taurocyamine/4-guanidinobutanoate/3-guanidinopropanoate hydrolase: agmat (106921824).
  D-Arginine <=> 5-Guanidino-2-oxopentanoate. D-Arginine + H2O + Oxygen <=> 5-Guanidino-2-oxopentanoate + Ammonia + Hydrogen peroxide (R02923, EC 1.4.3.3). Catalysed by D-amino-acid oxidase: dao.
  L-Citrulline <=> L-Arginine. 2 L-Arginine + 4 Oxygen + 3 NADPH + 3 H+ <=> 2 Nitric oxide + 2 L-Citrulline + 3 NADP+ + 4 H2O (R00557, EC 1.14.13.39). Catalysed by nitric-oxide synthase, brain: nos1.
  Pyridoxal phosphate <=> Pyridoxamine phosphate. Pyridoxamine phosphate + H2O + Oxygen <=> Pyridoxal phosphate + Ammonia + Hydrogen peroxide (R00277, EC 1.4.3.5). Catalysed by pyridoxamine 5'-phosphate oxidase: pnpo.
  Pyridoxamine phosphate <=> Pyridoxamine. ATP + Pyridoxamine <=> ADP + Pyridoxamine phosphate (R02493, EC 2.7.1.35). Catalysed by pyridoxine kinase: 106926743, 106926842.
  Pyridoxamine phosphate <=> Pyridoxamine. Pyridoxamine + Orthophosphate <=> Pyridoxamine phosphate + H2O (R02494, EC 3.1.3.74). Catalysed by pyridoxal phosphatase: pdxp; pyridoxal phosphate phosphatase PHOSPHO2: phospho2.
  D-Gluconic acid <=> D-Glucono-1,5-lactone. D-Glucono-1,5-lactone + H2O <=> D-Gluconic acid (R01519, EC 3.1.1.17). Catalysed by gluconolactonase: rgn.
  D-Gluconic acid <=> 6-Phospho-D-gluconate. ATP + D-Gluconic acid <=> ADP + 6-Phospho-D-gluconate (R01737, EC 2.7.1.12). Catalysed by gluconokinase: idnk (106923101).
  Tryptamine <=> Indole-3-acetaldehyde. Tryptamine + H2O + Oxygen <=> Indole-3-acetaldehyde + Ammonia + Hydrogen peroxide (R02173, EC 1.4.3.22, 1.4.3.4). Catalysed by monoamine oxidase: 106925474, maoa; diamine oxidase: aoc1 (106915179).
  Pregnenolone <=> 3beta-Hydroxypregn-5-en-20-one sulfate. Pregnenolone + Sulfate <=> 3beta-Hydroxypregn-5-en-20-one sulfate + H2O (R08942, EC 3.1.6.2). Catalysed by steryl-sulfatase: sts.
  Pregnenolone <=> 3beta-Hydroxypregn-5-en-20-one sulfate. Pregnenolone + 3'-Phosphoadenylyl sulfate <=> 3beta-Hydroxypregn-5-en-20-one sulfate + Adenosine 3',5'-bisphosphate (R08978, EC 2.8.2.2). Catalysed by alcohol sulfotransferase: sult2st3, sult2st2, 106932097.
  17alpha-Hydroxyprogesterone <=> Androstenedione. 17alpha-Hydroxyprogesterone + [Reduced NADPH---hemoprotein reductase] + Oxygen <=> Androstenedione + Acetate + [Oxidized NADPH---hemoprotein reductase] + H2O (R08518, EC 1.14.14.32). Catalysed by steroid 17alpha-monooxygenase / 17alpha-hydroxyprogesterone deacetylase: cyp17a1, cyp17a2.
  Androstenedione <=> 11beta-Hydroxyandrost-4-ene-3,17-dione. 2 Reduced adrenal ferredoxin + Androstenedione + Oxygen + 2 H+ <=> 11beta-Hydroxyandrost-4-ene-3,17-dione + 2 Oxidized adrenal ferredoxin + H2O (R02725, EC 1.14.15.4). Catalysed by steroid 11beta-monooxygenase: cyp11c1.
  11beta-Hydroxyandrost-4-ene-3,17-dione <=> Adrenosterone. 11beta-Hydroxyandrost-4-ene-3,17-dione + NADP+ <=> Adrenosterone + NADPH + H+ (R04758, EC 1.1.1.146). Catalysed by corticosteroid 11-beta-dehydrogenase isozyme 1: hsd11b1la, hsd11b1l.
  Androstenedione <=> 5alpha-Androstane-3,17-dione. 5alpha-Androstane-3,17-dione + NADP+ <=> Androstenedione + NADPH + H+ (R10242, EC 1.3.1.22). Catalysed by 3-oxo-5-alpha-steroid 4-dehydrogenase 1: srd5a1; 3-oxo-5-alpha-steroid 4-dehydrogenase 2: 106910415, srd5a2b; 3-oxo-5-alpha-steroid 4-dehydrogenase 3 / polyprenol reductase: srd5a3.
  5alpha-Androstane-3,17-dione <=> Dihydrotestosterone. 5alpha-Androstane-3,17-dione + NADPH + H+ <=> Dihydrotestosterone + NADP+ (R13220, EC 1.1.1.64). Catalysed by testosterone 17beta-dehydrogenase (NADP+): hsd17b3.
  Androsterone <=> 5alpha-Androstane-3,17-dione. Androsterone + NAD+ <=> 5alpha-Androstane-3,17-dione + NADH + H+ (R02476, EC 1.1.1.-). Catalysed by 11-cis-retinol dehydrogenase / 3alpha-hydroxysteroid dehydrogenase: rdh5.
  Androsterone <=> Androsterone glucuronide. Androsterone + UDP-glucuronate <=> Androsterone glucuronide + UDP (R02478, EC 2.4.1.17). Catalysed by glucuronosyltransferase: 106904862, 106915931, 106915932, 106922147, 106922148, 106922669, 106922670, ugt2b3, 106929663, 106931022, 106931023, 106931024, 106932353, 106932645, 106933535.
  Progesterone <=> 5beta-Pregnane-3,20-dione. 5beta-Pregnane-3,20-dione + Acceptor <=> Progesterone + Reduced acceptor (R02215, EC 1.3.99.6). Catalysed by 3-oxo-5-beta-steroid 4-dehydrogenase: 106916617, 106917221.
  Progesterone <=> 11beta-Hydroxyprogesterone. Progesterone + 2 Reduced ferredoxin + Oxygen + 2 H+ <=> 11beta-Hydroxyprogesterone + 2 Oxidized ferredoxin + H2O (R02218, EC 1.14.15.4). Catalysed by steroid 11beta-monooxygenase: cyp11c1.
  11beta-Hydroxyprogesterone <=> Corticosterone. 11beta-Hydroxyprogesterone + [Reduced NADPH---hemoprotein reductase] + Oxygen <=> Corticosterone + [Oxidized NADPH---hemoprotein reductase] + H2O (R03849, EC 1.14.14.16). Catalysed by steroid 21-monooxygenase: cyp21a2, 106911572.
  Progesterone <=> 5beta-Pregnane-3,20-dione. Progesterone + NADPH + H+ <=> 5beta-Pregnane-3,20-dione + NADP+ (R02219, EC 1.3.1.3). Catalysed by 3-oxo-5-beta-steroid 4-dehydrogenase: 106916617, 106917221.
  Dehydroepiandrosterone <=> Dehydroepiandrosterone sulfate. Dehydroepiandrosterone sulfate + H2O <=> Dehydroepiandrosterone + Sulfate (R03404, EC 3.1.6.2). Catalysed by steryl-sulfatase: sts.
  Dehydroepiandrosterone <=> Dehydroepiandrosterone sulfate. 3'-Phosphoadenylyl sulfate + Dehydroepiandrosterone <=> Adenosine 3',5'-bisphosphate + Dehydroepiandrosterone sulfate (R03405, EC 2.8.2.2). Catalysed by alcohol sulfotransferase: sult2st3, sult2st2, 106932097.
  Estrone <=> Estradiol-17beta. Estradiol-17beta + NAD+ <=> Estrone + NADH + H+ (R02352, EC 1.1.1.62). Catalysed by 17beta-estradiol 17-dehydrogenase: hsd17b1 (106904931); 17beta-estradiol 17-dehydrogenase / very-long-chain 3-oxoacyl-CoA reductase: hsd17b12a (106904443), 106904793, hsd17b12b (106905847); 17beta-estradiol 17-dehydrogenase / 3alpha(17beta)-hydroxysteroid dehydrogenase (NAD+) / 3-oxoacyl-[acyl-carrier protein] reductase alpha subunit: hsd17b8; 17beta-estradiol 17-dehydrogenase / 3beta-hydroxysteroid 3-dehydrogenase: hsd17b7, 106922829.
  Estradiol-17beta <=> 19-Oxotestosterone. 19-Oxotestosterone + Oxygen + [Reduced NADPH---hemoprotein reductase] <=> Estradiol-17beta + Formate + [Oxidized NADPH---hemoprotein reductase] + H2O (R03087, EC 1.14.14.14). Catalysed by aromatase: cyp19a1a, cyp19a1b.
  19-Oxotestosterone <=> 19-Hydroxytestosterone. 19-Hydroxytestosterone + [Reduced NADPH---hemoprotein reductase] + Oxygen <=> 19-Oxotestosterone + [Oxidized NADPH---hemoprotein reductase] + 2 H2O (R04761, EC 1.14.14.14). Catalysed by aromatase: cyp19a1a, cyp19a1b.
  19-Hydroxytestosterone <=> Testosterone. Testosterone + [Reduced NADPH---hemoprotein reductase] + Oxygen <=> 19-Hydroxytestosterone + [Oxidized NADPH---hemoprotein reductase] + H2O (R02501, EC 1.14.14.14). Catalysed by aromatase: cyp19a1a, cyp19a1b.
  Testosterone <=> Androstenediol. Testosterone + H+ + NADH <=> Androstenediol + NAD+ (R02499, EC 1.1.1.145, 5.3.3.1). Catalysed by 3beta-hydroxy-Delta5-steroid dehydrogenase / steroid Delta-isomerase: hsd3b1.
  Estriol <=> 16alpha-Hydroxyestrone. Estriol + NAD+ <=> 16alpha-Hydroxyestrone + NADH + H+ (R04681, EC 1.1.1.62). Catalysed by 17beta-estradiol 17-dehydrogenase: hsd17b1; 17beta-estradiol 17-dehydrogenase / very-long-chain 3-oxoacyl-CoA reductase: hsd17b12a, 106904793, hsd17b12b; 17beta-estradiol 17-dehydrogenase / 3alpha(17beta)-hydroxysteroid dehydrogenase (NAD+) / 3-oxoacyl-[acyl-carrier protein] reductase alpha subunit: hsd17b8; 17beta-estradiol 17-dehydrogenase / 3beta-hydroxysteroid 3-dehydrogenase: hsd17b7, 106922829.
  Estriol <=> 16alpha-Hydroxyestrone. Estriol + NADP+ <=> 16alpha-Hydroxyestrone + NADPH + H+ (R04682, EC 1.1.1.62). Catalysed by 17beta-estradiol 17-dehydrogenase: hsd17b1; 17beta-estradiol 17-dehydrogenase / very-long-chain 3-oxoacyl-CoA reductase: hsd17b12a, 106904793, hsd17b12b; 17beta-estradiol 17-dehydrogenase / 3alpha(17beta)-hydroxysteroid dehydrogenase (NAD+) / 3-oxoacyl-[acyl-carrier protein] reductase alpha subunit: hsd17b8; 17beta-estradiol 17-dehydrogenase / 3beta-hydroxysteroid 3-dehydrogenase: hsd17b7, 106922829.
  Estrone <=> Estradiol-17beta. Estradiol-17beta + NADP+ <=> Estrone + NADPH + H+ (R02353, EC 1.1.1.62). Catalysed by 17beta-estradiol 17-dehydrogenase: hsd17b1; 17beta-estradiol 17-dehydrogenase / very-long-chain 3-oxoacyl-CoA reductase: hsd17b12a, 106904793, hsd17b12b; 17beta-estradiol 17-dehydrogenase / 3alpha(17beta)-hydroxysteroid dehydrogenase (NAD+) / 3-oxoacyl-[acyl-carrier protein] reductase alpha subunit: hsd17b8; 17beta-estradiol 17-dehydrogenase / 3beta-hydroxysteroid 3-dehydrogenase: hsd17b7, 106922829.
  Estrone <=> 16alpha-Hydroxyestrone. Estrone + H+ + Oxygen + NADPH <=> 16alpha-Hydroxyestrone + NADP+ + H2O (R02356, EC 1.14.14.1). Catalysed by cytochrome P450 family 3 subfamily A: 106904953, 106905839, 106905841, 106911665, 106912355.
  Thymine <=> Thymidine. Thymidine + Orthophosphate <=> Thymine + 2-Deoxy-D-ribose 1-phosphate (R01570, EC 2.4.2.4). Catalysed by thymidine phosphorylase: tymp (106917310).
  Thymidine <=> dTMP. ATP + Thymidine <=> ADP + dTMP (R01567, EC 2.7.1.21). Catalysed by thymidine kinase: tk1 (106917538), tk2 (106920216).
  dTMP <=> dTDP. dTDP + H2O <=> dTMP + Orthophosphate (R02092, EC 3.6.1.5). Catalysed by apyrase: entpd1, entpd3.
  dTDP <=> dTTP. dTTP + H2O <=> dTDP + Orthophosphate (R02095, EC 3.6.1.5). Catalysed by apyrase: entpd1, entpd3.
  dTTP <=> dTMP. dTTP + H2O <=> dTMP + Diphosphate (R11323, EC 3.6.1.9, 3.6.1.-). Catalysed by ectonucleotide pyrophosphatase/phosphodiesterase family member 1/3: enpp1, 106919939, 106924993; putative bifunctional nucleoside triphosphate pyrophosphatase / methyltransferase: asmtl.
  Thymidine <=> dTMP. dTMP + H2O <=> Thymidine + Orthophosphate (R01569, EC 3.1.3.5, 3.1.3.89). Catalysed by 5'-nucleotidase: nt5c2b, 106908501, nt5c1bb, 106913894, nt5c2a, nt5c1aa, nt5c2l1, nt5m; 5'-deoxynucleotidase: hddc2; 5'-nucleotidase: nt5e.
  iGb4-Cer + UDP-N-acetyl-D-galactosamine <=> (Gal)2 (GalNAc)2 (Glc)1 (Cer)1. UDP-N-acetyl-D-galactosamine + iGb4-Cer <=> UDP + G02977 (R11322, EC 2.4.1.88). Catalysed by globoside alpha-N-acetylgalactosaminyltransferase: 106922789, 106924471, 106927187.
  Thomsen-Friedenreich antigen <=> Sialyl T antigen. CMP-N-acetylneuraminate + Thomsen-Friedenreich antigen <=> CMP + Sialyl T antigen (R05913, EC 2.4.3.4). Catalysed by beta-galactoside alpha-2,3-sialyltransferase (sialyltransferase 4A): 106911823, 106924718; beta-galactoside alpha-2,3-sialyltransferase (sialyltransferase 4B): st3gal2 (106923923).
  Sialyl T antigen <=> (Gal)1 (GalNAc)1 (Neu5Ac)2 (Ser/Thr)1. CMP-N-acetylneuraminate + Sialyl T antigen <=> CMP + G00027 (R05914, EC 2.4.3.3, 2.4.3.7). Catalysed by N-acetylgalactosaminide alpha-2,6-sialyltransferase (sialyltransferase 7C): st6galnac3 (106922380); N-acetylgalactosaminide alpha-2,6-sialyltransferase (sialyltransferase 7D): st6galnac4 (106913132); alpha-N-acetylgalactosaminide alpha-2,6-sialyltransferase (sialyltransferase 7A): 106927457, 106927480, 106927481; alpha-N-acetylgalactosaminide alpha-2,6-sialyltransferase (sialyltransferase 7B): st6galnac (106915353), 106932759.
  (GalNAc)1 (GlcNAc)1 (Ser/Thr)1 <=> (Gal)1 (GalNAc)1 (GlcNAc)1 (Ser/Thr)1. UDP-D-galactose + G00031 <=> UDP + G00032 (R07628, EC 2.4.1.-). Catalysed by beta-1,4-galactosyltransferase 5: b4galt5.
  Biotin <=> Biotinyl-5'-AMP. ATP + Biotin <=> Diphosphate + Biotinyl-5'-AMP (R01074, EC 6.3.4.10, 6.3.4.11, 6.3.4.15, 6.3.4.9). Catalysed by biotin---protein ligase: 106906378.
  Biotinyl-5'-AMP <=> Holo-[carboxylase]. Biotinyl-5'-AMP + Apo-[carboxylase] <=> AMP + Holo-[carboxylase] (R05145, EC 6.3.4.10, 6.3.4.11, 6.3.4.15, 6.3.4.9). Catalysed by biotin---protein ligase: 106906378.
  HCO3- <=> CO2. HCO3- + H+ <=> CO2 + H2O (R10092, EC 4.2.1.1). Catalysed by carbonic anhydrase: ca5a (106905744), ca8 (106917798), ca14 (106917891), ca6 (106918534), car15 (106924340), ca12 (106926803), ca7 (106928170); carbonic anhydrase 2: 106907080, 106923814; carbonic anhydrase 4: ca4c (106907010), ca4b (106907486), 106908665, 106908666, ca4a (106918955).
  Starch <=> alpha-D-Glucose. Starch + H2O <=> D-Glucose + Starch (R01790, EC 3.2.1.3). Catalysed by maltase-glucoamylase: si.
  Starch <=> Dextrin. Starch <=> Dextrin + Maltose (R02112, EC 3.2.1.1). Catalysed by alpha-amylase: amy2a (106925804), 106925805, 106925806.
  Maltodextrin <=> Maltose. Maltodextrin + H2O <=> Maltose (R11262, EC 3.2.1.1). Catalysed by alpha-amylase: amy2a, 106925805, 106925806.
  Maltose <=> D-Glucose. Maltose + H2O <=> 2 D-Glucose (R00028, EC 3.2.1.20). Catalysed by maltase-glucoamylase: si; lysosomal alpha-glucosidase: gaa, gaa2; neutral alpha-glucosidase C: ganc.
  S-Adenosyl-L-homocysteine <=> S-Adenosyl-L-methionine. S-Adenosyl-L-methionine + Glycine <=> S-Adenosyl-L-homocysteine + Sarcosine (R00367, EC 2.1.1.20). Catalysed by glycine N-methyltransferase: gnmt (106904043).
  6-Pyruvoyltetrahydropterin <=> 6-Lactoyl-5,6,7,8-tetrahydropterin. 6-Lactoyl-5,6,7,8-tetrahydropterin + NADP+ <=> 6-Pyruvoyltetrahydropterin + NADPH + H+ (R04285, EC 1.1.1.184, 1.1.1.21). Catalysed by aldehyde reductase: 106905517; carbonyl reductase 1: cbr1 (106908896).
  6-Lactoyl-5,6,7,8-tetrahydropterin <=> Tetrahydrobiopterin. Tetrahydrobiopterin + NADP+ <=> 6-Lactoyl-5,6,7,8-tetrahydropterin + NADPH + H+ (R01813, EC 1.1.1.153). Catalysed by sepiapterin reductase: spra.
  Tetrahydrobiopterin <=> Dihydrobiopterin. Dihydrobiopterin + NADH + H+ <=> Tetrahydrobiopterin + NAD+ (R01793, EC 1.5.1.34). Catalysed by dihydropteridine reductase: qdpra (106929616).
  7,8-Dihydrobiopterin <=> Sepiapterin. 7,8-Dihydrobiopterin + NADP+ <=> Sepiapterin + NADPH + H+ (R02975, EC 1.1.1.153, 1.1.1.184). Catalysed by sepiapterin reductase: spra; carbonyl reductase 1: cbr1.
  Tetrahydrobiopterin <=> Dihydrobiopterin. Dihydrobiopterin + NADPH + H+ <=> Tetrahydrobiopterin + NADP+ (R01794, EC 1.5.1.34). Catalysed by dihydropteridine reductase: qdpra.
  Tetrahydrobiopterin <=> 4a-Hydroxytetrahydrobiopterin. L-Phenylalanine + Tetrahydrobiopterin + Oxygen <=> L-Tyrosine + 4a-Hydroxytetrahydrobiopterin (R07211, EC 1.14.16.1). Catalysed by phenylalanine-4-hydroxylase: pah.
  4a-Hydroxytetrahydrobiopterin <=> Dihydrobiopterin. 4a-Hydroxytetrahydrobiopterin <=> Dihydrobiopterin + H2O (R04734, EC 4.2.1.96). Catalysed by 4a-hydroxytetrahydrobiopterin dehydratase: pcbd1 (106930452), 106931910.
  Tetrahydrobiopterin <=> 4a-Hydroxytetrahydrobiopterin. L-Tyrosine + Tetrahydrobiopterin + Oxygen <=> 3,4-Dihydroxy-L-phenylalanine + 4a-Hydroxytetrahydrobiopterin (R07212, EC 1.14.16.2). Catalysed by tyrosine 3-monooxygenase: th, th2.
  Tetrahydrobiopterin <=> 4a-Hydroxytetrahydrobiopterin. L-Tryptophan + Tetrahydrobiopterin + Oxygen <=> 5-Hydroxy-L-tryptophan + 4a-Hydroxytetrahydrobiopterin (R07213, EC 1.14.16.4). Catalysed by tryptophan 5-monooxygenase: tph2, 106925763, tph1a.
  Tetrahydrobiopterin <=> 6-(1'-Hydroxy-2'-oxopropyl)-tetrahydropterin. Tetrahydrobiopterin + NADP+ <=> 6-(1'-Hydroxy-2'-oxopropyl)-tetrahydropterin + NADPH + H+ (R11764, EC 1.1.1.21). Catalysed by aldehyde reductase: 106905517.
  6-(1'-Hydroxy-2'-oxopropyl)-tetrahydropterin <=> 6-Pyruvoyltetrahydropterin. 6-(1'-Hydroxy-2'-oxopropyl)-tetrahydropterin + NADP+ <=> 6-Pyruvoyltetrahydropterin + NADPH + H+ (R11763, EC 1.1.1.153). Catalysed by sepiapterin reductase: spra.
  Tetrahydrobiopterin <=> 7,8-Dihydrobiopterin. Tetrahydrobiopterin + NADP+ <=> 7,8-Dihydrobiopterin + NADPH + H+ (R11765, EC 1.5.1.3). Catalysed by dihydrofolate reductase: dhfr, 106926176.
  Naringenin <=> Naringenin 7-O-beta-D-glucoside. Naringenin 7-O-beta-D-glucoside + H2O <=> Naringenin + beta-D-Glucose (R13081, EC 3.2.1.21). Catalysed by beta-glucosidase: gba3.
  N-Acetylneuraminate <=> N-Acetyl-D-mannosamine. N-Acetylneuraminate <=> N-Acetyl-D-mannosamine + Pyruvate (R01811, EC 4.1.3.3). Catalysed by N-acetylneuraminate lyase: npl (106931154).
  Tyramine <=> 4-Hydroxyphenylacetaldehyde. Tyramine + H2O + Oxygen <=> 4-Hydroxyphenylacetaldehyde + Ammonia + Hydrogen peroxide (R02382, EC 1.4.3.21, 1.4.3.4). Catalysed by monoamine oxidase: 106925474, maoa; primary-amine oxidase: aoc2.
  Very-long-chain acyl-CoA <=> Very-long-chain trans-2,3-dehydroacyl-CoA. Very-long-chain acyl-CoA + NADP+ <=> Very-long-chain trans-2,3-dehydroacyl-CoA + NADPH + H+ (R10828, EC 1.3.1.93). Catalysed by very-long-chain enoyl-CoA reductase: tecrl2a (106914552), tecrb (106922055), tecra (106932487).
  1,3-Diaminopropane <=> 3-Aminopropanal. 1,3-Diaminopropane + Oxygen + H2O <=> 3-Aminopropanal + Ammonia + Hydrogen peroxide (R03139, EC 1.4.3.21). Catalysed by primary-amine oxidase: aoc2.
  (S)-4-Hydroxymandelonitrile <=> Dhurrin. Dhurrin + H2O <=> (S)-4-Hydroxymandelonitrile + beta-D-Glucose (R10035, EC 3.2.1.21). Catalysed by beta-glucosidase: gba3.
  Sphinganine <=> Sphinganine 1-phosphate. ATP + Sphinganine <=> ADP + Sphinganine 1-phosphate (R02976, EC 2.7.1.91). Catalysed by sphingosine kinase: 106909541, 106914539, sphk1, sphk2.
  Sphinganine 1-phosphate <=> Ethanolamine phosphate. Sphinganine 1-phosphate <=> Ethanolamine phosphate + Hexadecanal (R02464, EC 4.1.2.27). Catalysed by sphinganine-1-phosphate aldolase: sgpl1.
  Ethanolamine phosphate <=> Acetaldehyde. Ethanolamine phosphate + H2O <=> Acetaldehyde + Ammonia + Orthophosphate (R00748, EC 4.2.3.2). Catalysed by ethanolamine-phosphate phospho-lyase: etnppl (106929286).
  Sphinganine <=> Dihydroceramide. Dihydroceramide + H2O <=> Fatty acid + Sphinganine (R06518, EC 3.5.1.23). Catalysed by dihydroceramidase: acer3 (106907736); acid ceramidase: asah1b; neutral ceramidase: asah2.
  Sphinganine <=> Sphinganine 1-phosphate. Sphinganine 1-phosphate + H2O <=> Sphinganine + Orthophosphate (R06520, EC 3.1.3.4). Catalysed by phospholipid phosphatase: plpp1a, plpp2b, 106922041, plpp2a, 106924717, plpp3, ppap2d; sphingosine-1-phosphate phosphatase 1: 106906725, sgpp1 (106919673); sphingosine-1-phosphate phosphotase 2: sgpp2 (106920630).
  Phytosphingosine <=> Phytoceramide. Phytoceramide + H2O <=> Fatty acid + Phytosphingosine (R06528, EC 3.5.1.23). Catalysed by acid ceramidase: asah1b; neutral ceramidase: asah2.
  N-Acylsphingosine <=> Ceramide 1-phosphate. ATP + N-Acylsphingosine <=> ADP + Ceramide 1-phosphate (R01495, EC 2.7.1.138). Catalysed by ceramide kinase: 106903964, 106914963, cerk (106927311).
